One subsystem of Path2Models BMID000000141149, a genome-scale metabolic model of Streptococcus pyogenes serotype M3 (strain ATCC BAA-595 / MGAS315): 3 reactions and 6 genes.
The model assigns no subsystems; reactions are grouped by the KEGG pathway of their KEGG reaction, so a group may be only a fragment of its pathway. Arrows are two-way because the pipeline did not curate directions.

1. acetyl-CoA:phosphate acetyltransferase, EC 2.3.1.8
   CoA + acetyl phosphate(2-) <=> acetyl-CoA(4-) + phosphate  (intracellular)
   Genes: SpyM3_0787 or MetaCyc_GJDL_848_MONOMER

2. ATP:acetate phosphotransferase, EC 2.7.2.1, 2.7.2.15
   acetyl phosphate(2-) + ADP <=> acetate + ATP  (intracellular)
   Genes: SpyM3_0086 or MetaCyc_GJDL_136_MONOMER or MetaCyc_GJDL_1344_MONOMER

3. L-Alanine:NAD+ oxidoreductase (deaminating), EC 1.4.1.1
   H2O + L-alanine zwitterion + NAD(+) <=> H(+) + NADH(2-) + NH4(+) + pyruvate  (intracellular)
   Genes: SpyM3_1545

Subsystem: Taurine and hypotaurine metabolism